# Cardiolipin Biosynthesis CL(14:1(11Z)/16:1(9Z)/18:0/22:1(9Z)) (SMP0009335, PW010193)

Organism: Saccharomyces cerevisiae
Category: Metabolic

## Description
The biosynthesis of cardiolipin (CL) begins in the endoplasmic reticulum. Glycerone phosphate interacts with an NADPH resulting in the release of NADP and glycerol 3-phosphate. Glycerol 3-phosphate reacts with glycerol-3-phosphate O-acyltransferase resulting in the release of 1-acyl-sn-glycerol 3-phosphate (lysophosphatidic acid or LysoPA). The resulting compound reacts with an acyl-CoA via lysophosphatidate acyltransferase, resulting in the release of a phosphatidic acid (PA or 1,2-diacyl-sn-glycerol 3-phosphate). Phosphatidic acid is transported to the mitochondrial outer membrane. Once in, it gets transported into the mitochondrial inner membrane. The phosphatidic acid reacts with cytidine triphosphate through a phosphatidate cytidyltransferase resulting in the release of a CDP-diacylglycerol (CDP-DG). The resulting compound reacts with a glycerol 3-phosphate through a CDP-diacylglycerol-glycerol-3-phosphate 3-phosphatidyltransferase resulting in the release of cytidine monophosphate and phosphatidylglycerophosphate (PGP). PGP reacts with phosphatidylglycerophosphatase GEP4 resulting in the release of phosphatidylglycerol (PG). PG reacts with a CDP-DG through a cardiolipin synthase resulting in the release of CL and cytidine monophosphate. Cardiolipin remodelling begins with the removal of an acyl chain to form 1-monolysocardiolipin (1-MLCL) via the lipase Cld1p. This is followed by the enzyme Taz1p transferring an acyl chain from a phospholipid (e.g. phosphatidylcholine) to reform cardiolipin.

## Proteins
Glycerol-3-phosphate O-acyltransferase 2 (GPT2, P36148); Glycerol-3-phosphate O-acyltransferase 1 (SCT1, P32784); acyl-CoA:lyso-phospholipid acyltransferase (ALE1, Q08548); Probable 1-acyl-sn-glycerol-3-phosphate acyltransferase (SLC1, P33333); Lipase 4 (TGL4, P36165); Lysophosphatidic acid:oleoyl-CoA acyltransferase 1 (LOA1, Q06508); Lipase 5 (TGL5, Q12043); CDP-diacylglycerol--glycerol-3-phosphate 3-phosphatidyltransferase (PGS1, P25578); Phosphatidate cytidylyltransferase, mitochondrial (TAM41, P53230); Phosphatidylglycerophosphatase GEP4, mitochondrial (GEP4, P38812); Protein UPS1, mitochondrial (UPS1, Q05776); Mitochondrial distribution and morphology protein 34 (MDM34, P53083); Phosphatidate cytidylyltransferase (CDS1, P38221); Mitochondrial distribution and morphology protein 35 (MDM35, O60200); Maintenance of mitochondrial morphology protein 1 (MMM1, P41800); Mitochondrial distribution and morphology protein 10 (MDM10, P18409); Mitochondrial distribution and morphology protein 12 (MDM12, Q92328); Cardiolipin synthase (CMP-forming) (CRD1, Q07560); lipase Cldp1 (CENPK1137D_3078, N1P9W4); transacylase Taz1p (CENPK1137D_1833, N1NWI7)

## Metabolites
(2E)-Hexadecenoyl-CoA; 1-MLCL(0:0/16:0/16:0/16:0); 1-palmitoylglycerol 3-phosphate; 2-MLCL(16:0/16:0/16:0/0:0); CDP-DG(14:1(11Z)/16:1(9Z)); CDP-DG(18:0/22:1(9Z)); CL(14:1(11Z)/16:1(9Z)/18:0/22:1(9Z)); Coenzyme A; Cytidine monophosphate; Cytidine triphosphate; Glycerol 3-phosphate; Glycerone phosphate; Hydrogen Ion; NADP; NADPH; PA(14:1(11Z)/16:1(9Z)); PG(14:1(11Z)/16:1(9Z)); PGP(14:1(11Z)/16:1(9Z)); Palmityl-CoA; Phosphate; Pyrophosphate; Water

## Reactions and transport
1. Hydrogen Ion + Glycerone phosphate + NADPH => NADP + Glycerol 3-phosphate
2. (2E)-Hexadecenoyl-CoA + Glycerol 3-phosphate => Coenzyme A + 1-palmitoylglycerol 3-phosphate; catalysed by Glycerol-3-phosphate O-acyltransferase (GPT2, SCT1)
3. Palmityl-CoA + 1-palmitoylglycerol 3-phosphate => Coenzyme A + PA(14:1(11Z)/16:1(9Z)); catalysed by oleoyl-CoA: lysophosphatidate acyltransferase (LOA1, ALE1, TGL4, SLC1, TGL5)
4. Transport: PA(14:1(11Z)/16:1(9Z)) [Mitochondrial Outer Membrane] => PA(14:1(11Z)/16:1(9Z)) [Inner Membrane]; transporter: Ups1/Mdm35p heterodimer (UPS1, MDM35)
5. Transport: PA(14:1(11Z)/16:1(9Z)) [Endoplasmic Reticulum] => PA(14:1(11Z)/16:1(9Z)) [Mitochondrial Outer Membrane]; transporter: ERMES COMPLEX (MMM1, MDM12, MDM10, MDM34)
6. Cytidine triphosphate + Hydrogen Ion + PA(14:1(11Z)/16:1(9Z)) => CDP-DG(14:1(11Z)/16:1(9Z)) + Pyrophosphate; catalysed by Phosphatidate cytidylyltransferase (CDS1, TAM41); EC 2.7.7.41
7. CDP-DG(14:1(11Z)/16:1(9Z)) + Glycerol 3-phosphate => Cytidine monophosphate + Hydrogen Ion + PGP(14:1(11Z)/16:1(9Z)); catalysed by CDP-diacylglycerol--glycerol-3-phosphate 3-phosphatidyltransferase (PGS1); EC 2.7.8.5
8. Water + PGP(14:1(11Z)/16:1(9Z)) => PG(14:1(11Z)/16:1(9Z)) + Phosphate; catalysed by Phosphatidylglycerophosphatase GEP4, mitochondrial (GEP4); EC 3.1.3.27
9. PG(14:1(11Z)/16:1(9Z)) + CDP-DG(18:0/22:1(9Z)) => Cytidine monophosphate + Hydrogen Ion + CL(14:1(11Z)/16:1(9Z)/18:0/22:1(9Z)); catalysed by Cardiolipin synthase (CMP-forming) (CRD1); EC 2.7.8.41
10. CL(14:1(11Z)/16:1(9Z)/18:0/22:1(9Z)) => CL(14:1(11Z)/16:1(9Z)/18:0/22:1(9Z)) (the change is not specified)
11. CL(14:1(11Z)/16:1(9Z)/18:0/22:1(9Z)) => 1-MLCL(0:0/16:0/16:0/16:0); catalysed by lipase Cldp1 (CENPK1137D_3078)
12. 1-MLCL(0:0/16:0/16:0/16:0) => 2-MLCL(16:0/16:0/16:0/0:0)
13. 2-MLCL(16:0/16:0/16:0/0:0) => 2-MLCL(16:0/16:0/16:0/0:0) (the change is not specified)
14. 2-MLCL(16:0/16:0/16:0/0:0) => CL(14:1(11Z)/16:1(9Z)/18:0/22:1(9Z)); catalysed by transacylase Taz1p (CENPK1137D_1833)